De Novo Triacylglycerol Biosynthesis TG(16:0/16:0/16:1(9Z)) (SMP0089135, PW090154)

Organism: Rattus norvegicus
Category: Metabolic

Summary:
A triglyceride (TG, triacylglycerol, TAG, or triacylglyceride) is an ester derived from glycerol and three fatty acids. Triglycerides are the main constituents of body fat in humans and other animals, as well as vegetable fat. They are also present in the blood to enable the bidirectional transference of adipose fat and blood glucose from the liver, and are a major component of human skin oils (Wikipedia). De novo biosynthesis of triglycerides is also known as the phosphatidic acid pathway, and it is mainly associated with the liver and adipose tissue. All membrane-localized enzymes are coloured dark green in the image. First, dihydroxyacetone phosphate (or glycerone phosphate) from glycolysis is used by the cytosolic enzyme glycerol-3-phosphate dehydrogenase [NAD(+)] to synthesize sn-glycerol 3-phosphate. Second, the mitochondrial outer membrane enzyme glycerol-3-phosphate acyltransferase esterifies an acyl-group to the sn-1 position of sn-glycerol 3-phosphate to form 1-acyl-sn-glycerol 3-phosphate (lysophosphatidic acid or LPA). The next three steps are localized to the endoplasmic reticulum membrane. The enzyme 1-acyl-sn-glycerol-3-phosphate acyltransferase converts LPA into phosphatidic acid (1,2-diacyl-sn-glycerol 3-phosphate) by esterifying an acyl-group to the sn-2 position of the glycerol backbone. Next, magnesium-dependent phosphatidate phosphatase catalyzes the conversion of phosphatidic acid into diacylglycerol. Last, the enzyme diacylglycerol O-acyltransferase synthesizes triacylglycerol from diacylglycerol and a fatty acyl-CoA.

Proteins:
Glycerol-3-phosphate dehydrogenase [NAD(+)] (Gpd1l, D3ZAP9); Glycerol-3-phosphate acyltransferase 2, mitochondrial (Gpat2, D3ZI76); 1-acylglycerol-3-phosphate O-acyltransferase 1; Lipin 2; Diacylglycerol O-acyltransferase 1 (Dgat1, Q9ERM3)

Metabolites:
Coenzyme A; DG(16:0/16:0/0:0); Dihydroxyacetone phosphate; Glycerol 3-phosphate; Hydrogen Ion; LPA(16:0/0:0); NAD; NADH; PA(16:0/16:0); Palmitoleyl-CoA; Palmityl-CoA; Phosphate; TG(16:0/16:0/16:1(9Z))[iso3]; Water

Reactions and transport:
1. NADH + Dihydroxyacetone phosphate + Hydrogen Ion => NAD + Glycerol 3-phosphate; catalyst: Glycerol-3-phosphate dehydrogenase [NAD(+)], cytoplasmic (Gpd1l)
2. Palmityl-CoA + Glycerol 3-phosphate => Coenzyme A + LPA(16:0/0:0); catalyst: Glycerol-3-phosphate acyltransferase 2, mitochondrial (Gpat2)
3. Transport: LPA(16:0/0:0) [Mitochondrial Outer Membrane] => LPA(16:0/0:0) [Endoplasmic Reticulum Membrane]
4. Palmityl-CoA + LPA(16:0/0:0) => Coenzyme A + PA(16:0/16:0); catalyst: 1-acylglycerol-3-phosphate O-acyltransferase 1
5. Water + PA(16:0/16:0) => DG(16:0/16:0/0:0) + Phosphate; catalyst: Lipin 2
6. DG(16:0/16:0/0:0) + Palmitoleyl-CoA => Coenzyme A + TG(16:0/16:0/16:1(9Z))[iso3]; catalyst: Diacylglycerol O-acyltransferase (Dgat1)

Linked pathways:
Glycolysis via Dihydroxyacetone phosphate